AGORA2 Moraxella catarrhalis O35E: Histidine metabolism
Organism: Moraxella catarrhalis O35E
15 reactions and 22 genes.
Reactions are grouped by the subsystem they have in other AGORA2 strains.

1. ATP phosphoribosyltransferase (ATPPRT), EC 2.4.2.17
   ATP + 5-Phospho-alpha-D-ribose 1-diphosphate => Diphosphate + 1-(5-Phosphoribosyl)-ATP  (cytoplasm)
   Genes: 857571.5.800_2.peg

2. phosphoribosyl-ATP pyrophosphatase (PRATPP), EC 3.6.1.31
   H2O + 1-(5-Phosphoribosyl)-ATP => H+ + Diphosphate + 1-(5-Phosphoribosyl)-AMP  (cytoplasm)
   Genes: 857571.5.131_5_4.peg

3. phosphoribosyl-AMP cyclohydrolase (PRAMPC), EC 3.5.4.19
   H2O + 1-(5-Phosphoribosyl)-AMP => 1-(5-Phosphoribosyl)-5-[(5-phosphoribosylamino)methylideneamino]imidazole-4-carboxamide  (cytoplasm)
   Genes: 857571.5.131_5_4.peg

4. 1-(5-phosphoribosyl)-5-[(5-phosphoribosylamino)methylideneamino)imidazole-4-carboxamide isomerase (PRMICI), EC 5.3.1.16
   1-(5-Phosphoribosyl)-5-[(5-phosphoribosylamino)methylideneamino]imidazole-4-carboxamide <=> 5-[(5-phospho-1-deoxyribulos-1-ylamino)methylideneamino]-1-(5-phosphoribosyl)imidazole-4-carboxamide  (cytoplasm)
   Genes: 857571.5.1423_6.peg

5. Imidazole-glycerol-3-phosphate synthase (IG3PS), EC 2.4.2.-
   L-glutamine + 5-[(5-phospho-1-deoxyribulos-1-ylamino)methylideneamino]-1-(5-phosphoribosyl)imidazole-4-carboxamide => 5-Amino-1-(5-Phospho-D-ribosyl)imidazole-4-carboxamide + D-erythro-1-(Imidazol-4-yl)glycerol 3-phosphate + L-glutamate + H+  (cytoplasm)
   Genes: 857571.5.1776_7.peg

6. imidazoleglycerol-phosphate dehydratase (IGPDH), EC 4.2.1.19
   D-erythro-1-(Imidazol-4-yl)glycerol 3-phosphate => H2O + 3-(Imidazol-4-yl)-2-oxopropyl phosphate  (cytoplasm)
   Genes: 857571.5.1775_8.peg

7. Histidinol-phosphate aminotransferase (EC 2.6.1.9) (HSTPTr)
   2-Oxoglutarate + L-Histidinol phosphate <=> L-glutamate + 3-(Imidazol-4-yl)-2-oxopropyl phosphate  (cytoplasm)
   Genes: 857571.5.1674_9.peg

8. histidinol dehydrogenase (HISTD), EC 1.1.1.23
   H2O + L-Histidinol + 2 NAD+ => 3 H+ + L-histidine + 2 NADH  (cytoplasm)
   Genes: 857571.5.1675_15.peg

9. Histidase (HISD), EC 4.3.1.3
   L-histidine => Ammonium + Urocanate  (cytoplasm)
   Genes: WP_003658995.1 or EA1_RS01855

10. Urocanase (URCN), EC 4.2.1.49
   H2O + Urocanate => 4-Imidazolone-5-propanoate  (cytoplasm)
   Genes: EA1_RS01850 or hutU

11. Imidazolonepropionase (IZPN), EC 3.5.2.7
   4-Imidazolone-5-propanoate + H2O => N-Formimidoyl-L-glutamate + H+  (cytoplasm)
   Genes: EA1_RS01865 or WP_003672891.1 or EA1_RS08200 or rocF

12. formimidoylglutamase (FGLU), EC 3.5.3.8
   N-Formimidoyl-L-glutamate + H2O + H+ => Formamide + L-glutamate  (cytoplasm)
   Genes: EA1_RS01860 or EA1_RS02820

13. L-histidinol:NAD+ oxidoreductase (HISTDOX)
   L-Histidinol + NAD+ <=> H+ + L-Histidinal + NADH  (cytoplasm)
   Genes: WP_003673393.1 or EA1_RS07640 or WP_003673393.1 or EA1_RS07640

14. L-histidinal:NAD+ oxidoreductase (HISTLOX)
   H2O + L-Histidinal + NAD+ => 2 H+ + L-histidine + NADH  (cytoplasm)
   Genes: EA1_RS07640 or WP_003673393.1 or EA1_RS07640 or WP_003673393.1

15. Imidazole Acetaldeyde Dehydrogenase (IMACTD), EC 1.2.1.3
   H2O + imidazole-4-acetaldehyde + NAD+ => 2 H+ + imidazol-4-ylacetate + NADH  (cytoplasm)
   Genes: WP_003669178.1 or EA1_RS02565 or EA1_RS02570